Cardiolipin Biosynthesis CL(14:0/18:1(9Z)/18:4(6Z,9Z,12Z,15Z)/18:4(6Z,9Z,12Z,15Z)) (SMP0200939)

Organism: Homo sapiens
Category: Metabolic

Summary
Cardiolipin (CL) is an important component of the inner mitochondrial membrane where it constitutes about 20% of the total lipid composition. It is essential for the optimal function of numerous enzymes that are involved in mitochondrial energy metabolism (Wikipedia). Cardiolipin biosynthesis occurs mainly in the mitochondria, but there also exists an alternative synthesis route for CDP-diacylglycerol that takes place in the endoplasmic reticulum. This second route may supplement this pathway. All membrane-localized enzymes are coloured dark green in the image. First, dihydroxyacetone phosphate (or glycerone phosphate) from glycolysis is used by the cytosolic enzyme glycerol-3-phosphate dehydrogenase [NAD(+)] to synthesize sn-glycerol 3-phosphate. Second, the mitochondrial outer membrane enzyme glycerol-3-phosphate acyltransferase esterifies an acyl-group to the sn-1 position of sn-glycerol 3-phosphate to form 1-acyl-sn-glycerol 3-phosphate (lysophosphatidic acid or LPA). Third, the enzyme 1-acyl-sn-glycerol-3-phosphate acyltransferase converts LPA into phosphatidic acid (PA or 1,2-diacyl-sn-glycerol 3-phosphate) by esterifying an acyl-group to the sn-2 position of the glycerol backbone. PA is then transferred to the inner mitochondrial membrane to continue cardiolipin synthesis. Fourth, magnesium-dependent phosphatidate cytidylyltransferase catalyzes the conversion of PA into CDP-diacylglycerol. Fifth, CDP-diacylglycerol--glycerol-3-phosphate 3-phosphatidyltransferase synthesizes phosphatidylglycerophosphate (PGP). Sixth, phosphatidylglycerophosphatase and protein-tyrosine phosphatase dephosphorylates PGP to form phosphatidylglycerol (PG). Last, cardiolipin synthase catalyzes the synthesis of cardiolipin by transferring a phosphatidyl group from a second CDP-diacylglycerol to PG. It requires a divalent metal cation cofactor.

Reactions among these elements
1. Dihydroxyacetone phosphate + NADH => Glycerol 3-phosphate + NAD; catalyst: Glycerol-3-phosphate dehydrogenase [NAD(+)], cytoplasmic (GPD1)
2. CDP-DG(14:0/18:1(9Z)) + Glycerol 3-phosphate => PGP(14:0/18:1(9Z)) + Cytidine monophosphate; catalyst: CDP-diacylglycerol--glycerol-3-phosphate 3-phosphatidyltransferase, mitochondrial
3. Tetradecanoyl-CoA  + Glycerol 3-phosphate => Coenzyme A + LysoPA(14:0/0:0); catalyst: Glycerol-3-phosphate acyltransferase (GPAM), glycerol-3-phosphate acyltransferase
4. LysoPA(14:0/0:0) + Oleoyl-CoA => Coenzyme A + PA(14:0/18:1(9Z)); catalyst: 1-Acyl-sn-glycerol-3-phosphate acyltransferase epsilon

Proteins
Glycerol-3-phosphate dehydrogenase [NAD(+)], cytoplasmic (GPD1, P21695); 1-Acyl-sn-glycerol-3-phosphate acyltransferase epsilon (AGPAT5, Q9NUQ2); Phosphatidate cytidylyltransferase 2 (CDS2, O95674); CDP-diacylglycerol--glycerol-3-phosphate 3-phosphatidyltransferase, mitochondrial (PGS1, Q32NB8); Phosphatidylglycerophosphatase and protein-tyrosine phosphatase 1 (PTPMT1, Q8WUK0); Cardiolipin synthase (CRLS1, Q9UJA2); Glycerol-3-phosphate acyltransferase

Genes in the diagram
GPAM

Metabolites
CDP-DG(14:0/18:1(9Z)); Coenzyme A; Cytidine monophosphate; Cytidine triphosphate; Dihydroxyacetone phosphate; Glycerol 3-phosphate; Hydrogen Ion; LysoPA(14:0/0:0); NAD; NADH; Oleoyl-CoA; PA(14:0/18:1(9Z)); PG(16:0/16:0); PGP(14:0/18:1(9Z)); Phosphate; Pyrophosphate; Tetradecanoyl-CoA ; Water

References
PMID 16678169, PMID 21173190, PMID 22409430, PMID 16460752, PMID 24549054, PMID 7772607, PMID 14702039, PMID 17974005